metaCyc (sthiele/pyasp): superpathway of benzoxazinoid glucosides biosynthesis
Organism: an organism or community that the file does not name
8 reactions.
The model file names no subsystems; reactions are grouped by the subsystem or pathway that their identifiers have in BiGG, VMH, KEGG or MetaCyc, so a group may be only a fragment of its pathway.

reaction | equation | compartment | EC | gene rule | PMID
rxn05113 | indole: C8H7N + oxygen: O2 + NAD(P)H: HNAD(P)+ ⇌ indolin-2-one: C8H7NO + NAD(P)+: + H2O: H2O | CCO-CYTOSOL | - | - | -
rxn05130 | indolin-2-one: C8H7NO + oxygen: O2 + NAD(P)H: HNAD(P)+ ⇌ 3-hydroxyindolin-2-one: C8H7NO2 + NAD(P)+: + H2O: H2O | CCO-CYTOSOL | - | - | -
rxn05131 | 3-hydroxyindolin-2-one: C8H7NO2 + oxygen: O2 + NAD(P)H: HNAD(P)+ ⇌ HBOA: C8H7NO3 + NAD(P)+: + H2O: H2O | CCO-CYTOSOL | - | - | -
rxn05132 | HBOA: C8H7NO3 + oxygen: O2 + NAD(P)H: HNAD(P)+ ⇌ DIBOA: C8H6NO4 + NAD(P)+: + H2O: H2O | CCO-CYTOSOL | - | - | -
2,4-dihydroxy-1,4-benzoxazin-3-one-glucoside dioxygenase | DIBOA: C8H6NO4 + oxygen: O2 + 2-oxoglutarate: C5H4O5 ⇌ TRIBOA: C8H6NO5 + succinate: C4H4O4 + CO2: CO2 | CCO-CYTOSOL | - | - | -
2,4,7-trihydroxy-1,4-benzoxazin-3-one-glucoside 7-O-methyltransferase | TRIBOA: C8H6NO5 + S-adenosyl-L-methionine: C15H23N6O5S ⇌ H+: H + DIMBOA: C9H8NO5 + S-adenosyl-L-homocysteine: C14H20N6O5S | CCO-CYTOSOL | - | - | -
DIMBOA-glucoside 4-O-methyltransferase | DIMBOA-Glc: C15H18NO10 + S-adenosyl-L-methionine: C15H23N6O5S ⇌ HMDBOA-Glc: C16H21NO10 + S-adenosyl-L-homocysteine: C14H20N6O5S | CCO-CYTOSOL | - | - | -
2,4-dihydrozy-2H-1,4-benzoxazin-3(4H)-one 2-D-glucosyltransferase | UDP-D-glucose: C15H24N2O17P2 + DIBOA: C8H6NO4 ⇌ H+: H + DIBOA-Glc: C14H16NO9 + UDP: C9H11N2O12P2 | CCO-CYTOSOL | - | - | -